MR1 (Unsaif/metabolic_modelling_advancements): Transport, extracellular
Organism: Shewanella oneidensis
44 reactions and 31 genes.
The model file names no subsystems; reactions are grouped by the subsystem or pathway that their identifiers have in BiGG, VMH, KEGG or MetaCyc, so a group may be only a fragment of its pathway.

- Acetoacetate [extracellular space] + H+ [extracellular space] <-> Acetoacetate [cytosol] + H+ [cytosol]. Acetoacetate transport via proton symport, encoded by NP_717011.1.
- Acetaldehyde [extracellular space] <-> Acetaldehyde [cytosol]. Acetaldehyde reversible transport, spontaneous (no gene).
- L-Alanine [extracellular space] + H+ [extracellular space] <-> L-Alanine [cytosol] + H+ [cytosol]. L alanine reversible transport via proton symport, encoded by NP_718628.1 or NP_719088.1.
- L-Alanine [extracellular space] + Sodium [extracellular space] -> L-Alanine [cytosol] + Sodium [cytosol]. Alanine-Sodium symporter, encoded by NP_716489.1.
- D Arabinose [extracellular space] <-> D Arabinose [cytosol]. D arabinose reversible transport, no gene assigned.
- L-Aspartate [extracellular space] + 2 H+ [extracellular space] -> L-Aspartate [cytosol] + 2 H+ [cytosol]. Aspartate transport via proton symport (2 H), encoded by NP_719109.1.
- L-Aspartate [extracellular space] + 3 H+ [extracellular space] -> L-Aspartate [cytosol] + 3 H+ [cytosol]. L-asparate transport via proton symport (3 H), encoded by NP_719940.1.
- Butyrate (n-C4:0) [extracellular space] + H+ [extracellular space] <-> Butyrate (n-C4:0) [cytosol] + H+ [cytosol]. Butyrate transport via proton symport, reversible, encoded by NP_717011.1.
- Benzoate [extracellular space] <-> Benzoate [cytosol]. Benzoate transport (diffusion), spontaneous (no gene).
- CO2 [extracellular space] <-> CO2 [cytosol]. CO2 transporter via diffusion, spontaneous (no gene).
- Deoxyadenosine [extracellular space] + H+ [extracellular space] -> Deoxyadenosine [cytosol] + H+ [cytosol]. Deoxyadenosine transport in via proton symport, encoded by NP_716837.1.
- Deoxycytidine [extracellular space] + H+ [extracellular space] -> Deoxycytidine [cytosol] + H+ [cytosol]. Deoxycytidine transport in via proton symport, encoded by NP_716837.1.
- H+ [extracellular space] + D-Lactate [extracellular space] <-> H+ [cytosol] + D-Lactate [cytosol]. D lactate transport via proton symport, encoded by NP_716458.1 or NP_717139.1.
- Deoxyuridine [extracellular space] + H+ [extracellular space] -> Deoxyuridine [cytosol] + H+ [cytosol]. Deoxyuridine transport in via proton symport, encoded by NP_716837.1.
- Ethanolamine [extracellular space] <-> Ethanolamine [cytosol]. Ethanolamine transport via diffusion  extracellular, no gene assigned.
- Formate [extracellular space] <-> Formate [cytosol]. Formate transport via diffusion, encoded by NP_718481.1.
- Fumarate [extracellular space] + 2 H+ [extracellular space] -> Fumarate [cytosol] + 2 H+ [cytosol]. Fumarate transport via proton symport (2 H), encoded by NP_719109.1.
- Fumarate [extracellular space] + 3 H+ [extracellular space] -> Fumarate [cytosol] + 3 H+ [cytosol]. Fumarate transport via proton symport (3 H), encoded by NP_719940.1.
- D-Glucose [extracellular space] + H+ [extracellular space] -> D-Glucose [cytosol] + H+ [cytosol]. D-glucose transport in via proton symport, encoded by NP_719050.1.
- Glycolate [extracellular space] + H+ [extracellular space] <-> Glycolate [cytosol] + H+ [cytosol]. Glycolate transport via proton symport, reversible, encoded by NP_716458.1.
- Glycine [extracellular space] + H+ [extracellular space] <-> Glycine [cytosol] + H+ [cytosol]. Glycine reversible transport via proton symport, encoded by NP_719088.1.
- H2O [extracellular space] <-> H2O [cytosol]. H2O transport via diffusion, encoded by NP_716927.2 (can also be spontaneous).
- Hydrogen sulfide [extracellular space] <-> Hydrogen sulfide [cytosol]. H2St, spontaneous (no gene).
- H+ [extracellular space] + Indole [extracellular space] <-> H+ [cytosol] + Indole [cytosol]. Indole transport via proton symport, reversible, encoded by NP_720117.2.
- H+ [extracellular space] + Potassium [extracellular space] -> H+ [cytosol] + Potassium [cytosol]. Potassium reversible transport  via proton symport, encoded by NP_715666.1 or NP_715670.1 or NP_717258.1 or NP_719806.1 or (NP_715699.1 and NP_719806.1).
- H+ [extracellular space] + L-Lactate [extracellular space] <-> H+ [cytosol] + L-Lactate [cytosol]. L lactate reversible transport via proton symport, encoded by NP_716458.1.
- 2 H+ [extracellular space] + L-Malate [extracellular space] -> 2 H+ [cytosol] + L-Malate [cytosol]. Malate transport via proton symport (2 H), encoded by NP_719109.1.
- 3 H+ [extracellular space] + L-Malate [extracellular space] -> 3 H+ [cytosol] + L-Malate [cytosol]. Malate transport via proton symport (3 H), encoded by NP_719940.1.
- Sodium [cytosol] + H+ [extracellular space] -> H+ [cytosol] + Sodium [extracellular space]. Sodium proton antiporter  HNA is 11, encoded by NP_716629.1 or NP_716713.1 or NP_719286.1.
- 2 Sodium [cytosol] + 3 H+ [extracellular space] -> 3 H+ [cytosol] + 2 Sodium [extracellular space]. Sodium proton antiporter (H:NA is 1.5), encoded by NP_718339.1 or NP_718458.1.
- Ammonium [extracellular space] <-> Ammonium [cytosol]. Ammonia reversible transport, encoded by NP_716391.2 (can also be spontaneous).
- O2 [extracellular space] <-> O2 [cytosol]. O2 transport  diffusion, spontaneous (no gene).
- H+ [extracellular space] + Phosphate [extracellular space] <-> H+ [cytosol] + Phosphate [cytosol]. Phosphate reversible transport via symport, encoded by NP_716680.1 or NP_719308.2.
- Ornithine [cytosol] + Putrescine [extracellular space] <-> Putrescine [cytosol] + Ornithine [extracellular space]. Putrescine/ornithine antiporter, encoded by NP_715953.1.
- H+ [extracellular space] + Putrescine [extracellular space] -> H+ [cytosol] + Putrescine [cytosol]. Putrescine transport in via proton symport, reversible, encoded by NP_715953.1.
- Pyridoxine [extracellular space] <-> Pyridoxine [cytosol]. Pyridoxine transport via diffusion, no gene assigned.
- Sodium [extracellular space] + L-Serine [extracellular space] -> Sodium [cytosol] + L-Serine [cytosol]. L-serine via sodium symport, encoded by NP_718683.1.
- Spermidine [cytosol] + H+ [extracellular space] -> H+ [cytosol] + Spermidine [extracellular space]. Spermidine transport out via proton antiport, encoded by NP_719559.1.
- 2 H+ [extracellular space] + Succinate [extracellular space] -> 2 H+ [cytosol] + Succinate [cytosol]. Succinate transport via proton symport (2 H), encoded by NP_719109.1.
- H+ [extracellular space] + Succinate [extracellular space] <-> H+ [cytosol] + Succinate [cytosol]. Succinate transport via proton symport, encoded by NP_716551.2.
- 3 H+ [extracellular space] + Succinate [extracellular space] -> 3 H+ [cytosol] + Succinate [cytosol]. Succintate transport via proton symport (3 H), encoded by NP_719940.1.
- Sodium [extracellular space] + L-Threonine [extracellular space] -> Sodium [cytosol] + L-Threonine [cytosol]. L-threonine  via sodium symport, encoded by NP_718683.1.
- Uracil [extracellular space] <-> Uracil [cytosol]. Uracil transport via facilated diffusion, encoded by NP_718451.1.
- H+ [extracellular space] + Uridine [extracellular space] -> H+ [cytosol] + Uridine [cytosol]. Uridine transport in via proton symport, encoded by NP_716837.1.